Cardiolipin Biosynthesis CL(18:2(9Z,12Z)/22:5(7Z,10Z,13Z,16Z,19Z)/18:4(6Z,9Z,12Z,15Z)/22:5(7Z,10Z,13Z,16Z,19Z)) (SMP0218755)

Organism: Homo sapiens
Category: Metabolic

Summary
Cardiolipin (CL) is an important component of the inner mitochondrial membrane where it constitutes about 20% of the total lipid composition. It is essential for the optimal function of numerous enzymes that are involved in mitochondrial energy metabolism (Wikipedia). Cardiolipin biosynthesis occurs mainly in the mitochondria, but there also exists an alternative synthesis route for CDP-diacylglycerol that takes place in the endoplasmic reticulum. This second route may supplement this pathway. All membrane-localized enzymes are coloured dark green in the image. First, dihydroxyacetone phosphate (or glycerone phosphate) from glycolysis is used by the cytosolic enzyme glycerol-3-phosphate dehydrogenase [NAD(+)] to synthesize sn-glycerol 3-phosphate. Second, the mitochondrial outer membrane enzyme glycerol-3-phosphate acyltransferase esterifies an acyl-group to the sn-1 position of sn-glycerol 3-phosphate to form 1-acyl-sn-glycerol 3-phosphate (lysophosphatidic acid or LPA). Third, the enzyme 1-acyl-sn-glycerol-3-phosphate acyltransferase converts LPA into phosphatidic acid (PA or 1,2-diacyl-sn-glycerol 3-phosphate) by esterifying an acyl-group to the sn-2 position of the glycerol backbone. PA is then transferred to the inner mitochondrial membrane to continue cardiolipin synthesis. Fourth, magnesium-dependent phosphatidate cytidylyltransferase catalyzes the conversion of PA into CDP-diacylglycerol. Fifth, CDP-diacylglycerol--glycerol-3-phosphate 3-phosphatidyltransferase synthesizes phosphatidylglycerophosphate (PGP). Sixth, phosphatidylglycerophosphatase and protein-tyrosine phosphatase dephosphorylates PGP to form phosphatidylglycerol (PG). Last, cardiolipin synthase catalyzes the synthesis of cardiolipin by transferring a phosphatidyl group from a second CDP-diacylglycerol to PG. It requires a divalent metal cation cofactor.

References
PMID 16678169, PMID 21173190, PMID 22409430, PMID 18238778, PMID 16460752, PMID 24549054, PMID 7772607, PMID 14702039, PMID 17974005